One subsystem of KBase model GCF_000987835.1, a genome-scale metabolic model of Sulfurovum lithotrophicum: 5 reactions and 5 genes.
The model file names no subsystems; reactions are grouped by the subsystem or pathway that their identifiers have in BiGG, VMH, KEGG or MetaCyc, so a group may be only a fragment of its pathway.

1. sedoheptulose-7-phosphate:D-glyceraldehyde-3-phosphate glyceronetransferase, EC 2.2.1.2
   Glyceraldehyde3-phosphate + Sedoheptulose7-phosphate <-> D-fructose-6-phosphate + D-Erythrose4-phosphate  (cytosol)
   Genes: YH65_RS01855
   KEGG R08575

2. Sedoheptulose-7-phosphate:D-glyceraldehyde-3-phosphate glycolaldehyde transferase, EC 2.2.1.1
   Glyceraldehyde3-phosphate + Sedoheptulose7-phosphate <-> ribose-5-phosphate + D-Xylulose5-phosphate  (cytosol)
   Genes: YH65_RS01395
   KEGG R01641

3. D-ribose-5-phosphate aldose-ketose-isomerase, EC 5.3.1.6
   ribose-5-phosphate <-> D-Ribulose5-phosphate  (cytosol)
   Genes: YH65_RS05050
   KEGG R01056

4. D-Ribulose-5-phosphate 3-epimerase, EC 5.1.3.1
   D-Ribulose5-phosphate <-> D-Xylulose5-phosphate  (cytosol)
   Genes: YH65_RS00865
   KEGG R01529

5. ATP:D-ribose-5-phosphate diphosphotransferase, EC 2.7.6.1
   ATP + ribose-5-phosphate <-> AMP + H+ + PRPP  (cytosol)
   Genes: YH65_RS04015
   KEGG R01049

Subsystem: Pentose phosphate pathway